Riboflavin metabolism in Dictyoglomus turgidum (strain Z-1310 / DSM 6724)
Subsystem of Path2Models BMID000000140352, a genome-scale metabolic model of Dictyoglomus turgidum (strain Z-1310 / DSM 6724). It holds 5 reactions and 2 genes.
The model assigns no subsystems; reactions are grouped by the KEGG pathway of their KEGG reaction, so a group may be only a fragment of its pathway. Arrows are two-way because the pipeline did not curate directions.

1. ATP:FMN adenylyltransferase (MNXR55426_i), EC 2.7.7.2
   H(+) + ATP + flavin mononucleotide ⇌ diphosphate(3-) + FAD  (intracellular)
   Genes: Dtur_1213
   KEGG R00161

2. GTP 7,8-8,9-dihydrolase (diphosphate-forming) (MNXR2835_i), EC 3.5.4.25
   3 H2O + GTP ⇌ 2 H(+) + diphosphate(3-) + formate + 2,5-diamino-4-hydroxy-6-(5-phosphonatoribosylamino)pyrimidine(3-)  (intracellular)
   Genes: MetaCyc_GH4F_616_MONOMER
   KEGG R00425

3. ATP:riboflavin 5'-phosphotransferase (MNXR55877_i), EC 2.7.1.26
   H(+) + flavin mononucleotide + ADP ⇌ riboflavin + ATP  (intracellular)
   Genes: Dtur_1213
   KEGG R00549

4. CTP:riboflavin 5'-phosphotransferase (MNXR57281_i), EC 2.7.1.161
   H(+) + CDP + flavin mononucleotide ⇌ riboflavin + CTP(3-)  (intracellular)
   Genes: Dtur_1213
   KEGG R08574

5. GTP 8,9-hydrolase (phosphate-forming) (MNXR57056_i), EC 3.5.4.29
   3 H2O + GTP ⇌ 2 H(+) + 2-amino-5-formylamino-6-(1-D-ribosylamino)pyrimidin-4(3H)-one 5'-phosphate + 2 phosphate  (intracellular)
   Genes: MetaCyc_GH4F_616_MONOMER
   KEGG R07306